benzoyl-CoA degradation I (aerobic) in an organism or community that the file does not name
Subsystem of C_symbiosum (DriesClose/Validation-PaRMMoSaHN), a genome-scale metabolic model of an organism or community that the file does not name. It holds 42 reactions and 10 genes.

1. Succinyl-CoA:acetyl-CoA C-acyltransferase, EC 2.3.1.9, 2.3.1.16
   CoA + 3-Oxoadipyl-CoA -> Acetyl-CoA + Succinyl-CoA  (cytosol)
   Genes: NOEMGP_10645 or NOEMGP_14215 or NOEMGP_15040

2. (S)-3-Hydroxybutanoyl-CoA:NAD+ oxidoreductase, EC 1.1.1.35
   NAD + (S)-3-Hydroxybutyryl-CoA <-> H+ + NADH + Acetoacetyl-CoA  (cytosol)
   Genes: NOEMGP_10635 or NOEMGP_14205 or NOEMGP_15045

3. 3-Hydroxypropionyl-CoA hydro-lyase, EC 4.2.1.116
   3-Hydroxypropanoyl-CoA <-> H2O + Acrylyl-CoA  (cytosol)
   Genes: NOEMGP_10640 or NOEMGP_10675 or NOEMGP_14210 or NOEMGP_15035

4. 3-Hydroxyisopentyl-CoA hydro-lyase, EC 4.2.1.17
   3-Hydroxyisovaleryl-CoA <-> H2O + H+ + Dimethylacryloyl-CoA  (cytosol)
   Genes: NOEMGP_10640 or NOEMGP_10675 or NOEMGP_14210 or NOEMGP_15035

5. (S)-3-Hydroxydodecanoyl-CoA hydro-lyase, EC 4.2.1.74
   (S)-3-Hydroxydodecanoyl-CoA <-> H2O + (2E)-Dodecenoyl-CoA  (cytosol)
   Genes: NOEMGP_10640 or NOEMGP_10675 or NOEMGP_14210 or NOEMGP_15035

6. (2S,3S)-3-Hydroxy-2-methylbutanoyl-CoA hydro-liase, EC 4.2.1.17
   2-methyl-3-hydroxy-butyryl-CoA <-> H2O + Tiglyl-CoA  (cytosol)
   Genes: NOEMGP_10640 or NOEMGP_10675 or NOEMGP_14210 or NOEMGP_15035

7. Enoyl-CoA-hydratase-1, EC 4.2.1.17
   H2O + H+ + Tiglyl-CoA <-> 3-Hydroxy-2-methyl-butyryl-CoA  (cytosol)
   Genes: NOEMGP_10640 or NOEMGP_10675 or NOEMGP_14210 or NOEMGP_15035

8. (S)-3-Hydroxyisobutyryl-CoA hydro-lyase, EC 4.2.1.17
   H2O + Methacrylyl-CoA <-> (S)-3-Hydroxyisobutyryl-CoA  (cytosol)
   Genes: NOEMGP_10640 or NOEMGP_10675 or NOEMGP_14210 or NOEMGP_15035

9. (S)-3-Hydroxyhexadecanoyl-CoA:NAD+ oxidoreductase, EC 1.1.1.35
   NAD + (S)-3-Hydroxyhexadecanoyl-CoA <-> H+ + NADH + 3-Oxopalmitoyl-CoA  (cytosol)
   Genes: NOEMGP_10635 or NOEMGP_14205 or NOEMGP_15045

10. (S)-3-Hydroxyhexadecanoyl-CoA hydro-lyase, EC 4.2.1.74
   (S)-3-Hydroxyhexadecanoyl-CoA <-> H2O + (2E)-Hexadecenoyl-CoA  (cytosol)
   Genes: NOEMGP_10640 or NOEMGP_10675 or NOEMGP_14210 or NOEMGP_15035

11. (S)-3-Hydroxydodecanoyl-CoA:NAD+ oxidoreductase, EC 1.1.1.35
   NAD + (S)-3-Hydroxydodecanoyl-CoA <-> H+ + NADH + 3-Oxododecanoyl-CoA  (cytosol)
   Genes: NOEMGP_10635 or NOEMGP_14205 or NOEMGP_15045

12. (S)-Hydroxydecanoyl-CoA:NAD+ oxidoreductase, EC 1.1.1.35
   NAD + (S)-Hydroxydecanoyl-CoA <-> H+ + NADH + 3-Oxodecanoyl-CoA  (cytosol)
   Genes: NOEMGP_10635 or NOEMGP_14205 or NOEMGP_15045

13. (S)-Hydroxydecanoyl-CoA hydro-lyase, EC 4.2.1.74
   (S)-Hydroxydecanoyl-CoA <-> H2O + (2E)-Decenoyl-CoA  (cytosol)
   Genes: NOEMGP_10640 or NOEMGP_10675 or NOEMGP_14210 or NOEMGP_15035

14. (S)-Hydroxyoctanoyl-CoA:NAD+ oxidoreductase, EC 1.1.1.35
   NAD + (S)-Hydroxyoctanoyl-CoA <-> H+ + NADH + 3-Oxooctanoyl-CoA  (cytosol)
   Genes: NOEMGP_10635 or NOEMGP_14205 or NOEMGP_15045

15. (S)-Hydroxyoctanoyl-CoA hydro-lyase, EC 4.2.1.74
   (S)-Hydroxyoctanoyl-CoA <-> H2O + (2E)-Octenoyl-CoA  (cytosol)
   Genes: NOEMGP_10640 or NOEMGP_10675 or NOEMGP_14210 or NOEMGP_15035

16. (S)-Hydroxyhexanoyl-CoA:NAD+ oxidoreductase, EC 1.1.1.35
   NAD + (S)-Hydroxyhexanoyl-CoA <-> H+ + NADH + 3-Oxohexanoyl-CoA  (cytosol)
   Genes: NOEMGP_10635 or NOEMGP_14205 or NOEMGP_15045

17. (S)-Hydroxyhexanoyl-CoA hydro-lyase, EC 4.2.1.74
   (S)-Hydroxyhexanoyl-CoA <-> H2O + (2E)-Hexenoyl-CoA  (cytosol)
   Genes: NOEMGP_10640 or NOEMGP_10675 or NOEMGP_14210 or NOEMGP_15035

18. 3alpha,7alpha,24-trihydroxy-5beta-cholestanoyl-CoA:NAD+ oxidoreductase, EC 1.1.1.35
   NAD + 3alpha,7alpha,24-Trihydroxy-5beta-cholestanoyl-CoA <-> H+ + NADH + 3alpha,7alpha-Dihydroxy-5beta-24-oxocholestanoyl-CoA  (cytosol)
   Genes: NOEMGP_10635 or NOEMGP_14205 or NOEMGP_15045

19. 3alpha,7alpha,12alpha,24-tetrahydroxy-5beta-cholestanoyl-CoA:NAD+ oxidoreductase, EC 1.1.1.35
   NAD + 3alpha,7alpha,12alpha,24-Tetrahydroxy-5beta-cholestanoyl-CoA <-> H+ + NADH + 3alpha,7alpha,12alpha-Trihydroxy-5beta-24-oxocholestanoyl-CoA  (cytosol)
   Genes: NOEMGP_10635 or NOEMGP_14205 or NOEMGP_15045

20. 3alpha,7alpha,12alpha,24-tetrahydroxy-5beta-cholestanoyl-CoA:NAD+ oxidoreductase, EC 1.1.1.35
   NAD + (24R,25R)-3alpha,7alpha,12alpha,24-Tetrahydroxy-5beta-cholestan-26- oyl-CoA <-> H+ + NADH + 3alpha,7alpha,12alpha-Trihydroxy-5beta-24-oxocholestanoyl-CoA  (cytosol)
   Genes: NOEMGP_10635 or NOEMGP_14205 or NOEMGP_15045

21. (3S)-3-Hydroxyacyl-CoA:NAD+ oxidoreductase, EC 1.1.1.35
   NAD + (Hydroxymethylphenyl)succinyl-CoA <-> H+ + NADH + Benzoylsuccinyl-CoA  (cytosol)
   Genes: NOEMGP_10635 or NOEMGP_14205 or NOEMGP_15045

22. cis-2-Methyl-5-isopropylhexa-2,5-dienoyl-CoA hydro-lyase, EC 4.2.1.17
   H2O + cis-2-Methyl-5-isopropylhexa-2,5-dienoyl-CoA <-> 3-Hydroxy-2,6-dimethyl-5-methylene-heptanoyl-CoA  (cytosol)
   Genes: NOEMGP_10640 or NOEMGP_10675 or NOEMGP_14210 or NOEMGP_15035

23. trans-2-Methyl-5-isopropylhexa-2,5-dienoyl-CoA hydro-lyase, EC 4.2.1.17
   H2O + trans-2-Methyl-5-isopropylhexa-2,5-dienoyl-CoA <-> 3-Hydroxy-2,6-dimethyl-5-methylene-heptanoyl-CoA  (cytosol)
   Genes: NOEMGP_10640 or NOEMGP_10675 or NOEMGP_14210 or NOEMGP_15035

24. (S)-3-hydroxyacyl-CoA:NAD+ oxidoreductase, EC 1.1.1.35
   H+ + NADH + 3-Oxoadipyl-CoA -> NAD + (3S)-3-Hydroxyadipyl-CoA  (cytosol)
   Genes: NOEMGP_10635 or NOEMGP_14205 or NOEMGP_15045

25. (3S)-3-hydroxyacyl-CoA hydro-lyase, EC 4.2.1.17
   H2O + 5-Carboxy-2-pentenoyl-CoA <-> H+ + (3S)-3-Hydroxyadipyl-CoA  (cytosol)
   Genes: NOEMGP_10640 or NOEMGP_10675 or NOEMGP_14210 or NOEMGP_15035

26. (3S)-3-Hydroxyacyl-CoA:NAD+ oxidoreductase, EC 1.1.1.35
   NAD + (S)-3-Hydroxyacyl-CoA <-> H+ + NADH + 3-Oxoacyl-CoA  (cytosol)
   Genes: NOEMGP_10635 or NOEMGP_14205 or NOEMGP_15045

27. (3S)-3-Hydroxyacyl-CoA hydro-lyase, EC 4.2.1.74
   (S)-3-Hydroxyacyl-CoA <-> H2O + trans-2-Enoyl-CoA  (cytosol)
   Genes: NOEMGP_10640 or NOEMGP_10675 or NOEMGP_14210 or NOEMGP_15035

28. (3R)-3-Hydroxyacyl-CoA hydro-lyase, EC 4.2.1.17
   (R)-3-Hydroxyacyl-CoA <-> H2O + cis-2,3-Dehydroacyl-CoA  (cytosol)
   Genes: NOEMGP_10640 or NOEMGP_10675 or NOEMGP_14210 or NOEMGP_15035

29. (S)-3-Hydroxytetradecanoyl-CoA:NAD+ oxidoreductase, EC 1.1.1.35
   H+ + NADH + 3-Oxotetradecanoyl-CoA -> NAD + (S)-3-Hydroxytetradecanoyl-CoA  (cytosol)
   Genes: NOEMGP_10635 or NOEMGP_14205 or NOEMGP_15045

30. (S)-3-Hydroxytetradecanoyl-CoA hydro-lyase, EC 4.2.1.74
   (S)-3-Hydroxytetradecanoyl-CoA <-> H2O + (2E)-Tetradecenoyl-CoA  (cytosol)
   Genes: NOEMGP_10640 or NOEMGP_10675 or NOEMGP_14210 or NOEMGP_15035

31. rxn07679, EC 4.2.1.74
   3-Hydroxy-OPC8-CoA <-> H2O + trans-2-Enoyl-OPC8-CoA  (cytosol)
   Genes: NOEMGP_10640 or NOEMGP_10675 or NOEMGP_14210 or NOEMGP_15035

32. rxn07680, EC 1.1.1.35
   NAD + 3-Hydroxy-OPC8-CoA <-> H+ + NADH + 3-Oxo-OPC8-CoA  (cytosol)
   Genes: NOEMGP_10635 or NOEMGP_14205 or NOEMGP_15045

33. rxn07683, EC 4.2.1.74
   3-Hydroxy-OPC6-CoA <-> H2O + trans-2-Enoyl-OPC6-CoA  (cytosol)
   Genes: NOEMGP_10640 or NOEMGP_10675 or NOEMGP_14210 or NOEMGP_15035

34. rxn07684, EC 1.1.1.35
   NAD + 3-Hydroxy-OPC6-CoA <-> H+ + NADH + 3-Oxo-OPC6-CoA  (cytosol)
   Genes: NOEMGP_10635 or NOEMGP_14205 or NOEMGP_15045

35. rxn07687, EC 4.2.1.74
   3-Hydroxy-OPC4-CoA <-> H2O + trans-2-Enoyl-OPC4-CoA  (cytosol)
   Genes: NOEMGP_10640 or NOEMGP_10675 or NOEMGP_14210 or NOEMGP_15035

36. rxn07688, EC 1.1.1.35
   NAD + 3-Hydroxy-OPC4-CoA <-> H+ + NADH + 3-Oxo-OPC4-CoA  (cytosol)
   Genes: NOEMGP_10635 or NOEMGP_14205 or NOEMGP_15045

37. 3-hydroxy-5-methylhex-4-enoyl-CoA hydro-lyase, EC 4.2.1.17
   H2O + (2E)-5-Methylhexa-2,4-dienoyl-CoA <-> 3-Hydroxy-5-methylhex-4-enoyl-CoA  (cytosol)
   Genes: NOEMGP_10640 or NOEMGP_10675 or NOEMGP_14210 or NOEMGP_15035

38. 3-hydroxy-5-methylhex-4-enoyl-CoA:NAD+ oxidoreductase, EC 1.1.1.35
   NAD + 3-Hydroxy-5-methylhex-4-enoyl-CoA <-> H+ + NADH + 5-Methyl-3-oxo-4-hexenoyl-CoA  (cytosol)
   Genes: NOEMGP_10635 or NOEMGP_14205 or NOEMGP_15045

39. 3-hydroxyacyl-CoA dehydratase (3-hydroxyoctadecanoyl-CoA), EC 4.2.1.17
   (S)-3-Hydroxyoctadecanoyl-CoA <-> H2O + (2E)-Octadecenoyl-CoA  (cytosol)
   Genes: NOEMGP_10640 or NOEMGP_10675 or NOEMGP_14210 or NOEMGP_15035

40. 3-hydroxyacyl-CoA dehydrogenase (3-oxooctadecanoyl-CoA), EC 1.1.1.35
   NAD + (S)-3-Hydroxyoctadecanoyl-CoA -> H+ + NADH + 3-Oxostearoyl-CoA  (cytosol)
   Genes: NOEMGP_10635 or NOEMGP_14205 or NOEMGP_15045

41. Enoyl-CoA hydratase, EC 4.2.1.17
   H2O + H+ + Methacrylyl-CoA <-> 3-Hydroxyisobutyryl-CoA  (cytosol)
   Genes: NOEMGP_10640 or NOEMGP_10675 or NOEMGP_14210 or NOEMGP_15035

42. 3-Hydroxy-2-methylpropanoate:NAD+ oxidoreductase, EC 1.1.1.35
   NAD + (2R)-3-hydroxy-2-methylpropanoate <-> H+ + NADH + (2S)-2-methyl-3-oxopropanoate  (cytosol)
   Genes: NOEMGP_10635 or NOEMGP_14205 or NOEMGP_15045

Genes: NOEMGP_10645, NOEMGP_14215, NOEMGP_15040, NOEMGP_10635, NOEMGP_14205, NOEMGP_15045, NOEMGP_10640, NOEMGP_10675, NOEMGP_14210, NOEMGP_15035